Glycine, serine, alanine, and threonine metabolism in Bacillus thuringiensis serovar pondicheriensis BGSC 4BA1
Subsystem of AGORA2 Bacillus thuringiensis serovar pondicheriensis BGSC 4BA1, a genome-scale metabolic model of Bacillus thuringiensis serovar pondicheriensis BGSC 4BA1, version 2.01. It holds 19 reactions and 24 genes.

1. aspartate kinase, irreversible
   L-aspartate + ATP → 4-Phospho-L-aspartate + ADP  (cytosol)
   Genes: 527029.3.4627.peg or 527029.3.683.peg

2. aspartate-semialdehyde dehydrogenase, EC 1.2.1.11
   L-Aspartate 4-semialdehyde + NADP+ + phosphate ⇌ 4-Phospho-L-aspartate + H+ + NADPH  (cytosol)
   Genes: 527029.3.3135_2.peg or 527029.3.4628_2.peg
   MetaNetX MNXR832

3. pro-D[c]:oxygen oxidoreductase (deaminating), EC 1.4.3.3
   O2 + D-proline → 1-pyrroline-2-carboxylate + Hydrogen peroxide + H+  (cytosol)
   Genes: BTHUR0010_RS13540
   MetaNetX MNXR68756

4. Glycine Hydroxymethyltransferase, Reversible, EC 2.1.2.1
   L-serine + 5,6,7,8-Tetrahydrofolate ⇌ Glycine + H2O + 5,10-Methylenetetrahydrofolate  (cytosol)
   Genes: 527029.3.6199.peg
   Rhea 15484; KEGG R00945; MetaNetX MNXR100142

5. glycine-cleavage complex, EC 1.4.4.2
   Glycine + H+ + Lipoylprotein → S-Aminomethyldihydrolipoylprotein + CO2  (cytosol)
   Genes: BTHUR0010_RS20455 or BTHUR0010_RS20460
   MetaNetX MNXR55549

6. glycine cleavage complex, EC 2.1.2.10
   S-Aminomethyldihydrolipoylprotein + 5,6,7,8-Tetrahydrofolate → Dihydrolipolprotein + 5,10-Methylenetetrahydrofolate + Ammonium  (cytosol)
   Genes: BTHUR0010_RS20465 and BTHUR0010_RS24020
   MetaNetX MNXR82977

7. glycine-cleavage complex, EC 1.8.1.4
   Dihydrolipolprotein + NAD+ → H+ + Lipoylprotein + NADH  (cytosol)
   Genes: (unknown gene and BTHUR0010_RS24020) or (BTHUR0010_RS20455 and BTHUR0010_RS20460 and BTHUR0010_RS24020)
   MetaNetX MNXR2572

8. glycine C-acetyltransferase irreversible
   Acetyl-CoA + Glycine → L-2-amino-3-oxobutanoic acid + CoA  (cytosol)
   Genes: 527029.3.902_4.peg

9. glycerate dehydrogenase, EC 1.1.1.29
   H+ + 3-hydroxypyruvate + NADH ⇌ D-glycerate + NAD+  (cytosol)
   Genes: BTHUR0010_RS23850
   MetaNetX MNXR2769

10. Glycerate dehydrogenase (NADP), EC 1.1.1.79, 1.1.1.81
   H+ + 3-hydroxypyruvate + NADPH ⇌ D-glycerate + NADP+  (cytosol)
   Genes: BTHUR0010_RS23850
   MetaNetX MNXR3016

11. homoserine dehydrogenase (NADH), EC 1.1.1.3
   L-homoserine + NAD+ ⇌ L-Aspartate 4-semialdehyde + H+ + NADH  (cytosol)
   Genes: 527029.3.2630.peg or 527029.3.3325.peg or 527029.3.6248.peg
   MetaNetX MNXR3044

12. homoserine dehydrogenase (NADPH), EC 1.1.1.3
   L-homoserine + NADP+ ⇌ L-Aspartate 4-semialdehyde + H+ + NADPH  (cytosol)
   Genes: 527029.3.2630.peg or 527029.3.3325.peg or 527029.3.6248.peg
   MetaNetX MNXR3045

13. homoserine kinase, EC 2.7.1.39
   ATP + L-homoserine → ADP + H+ + O-phosphonato-L-homoserine(2-)  (cytosol)
   Genes: 527029.3.2632_6.peg
   Rhea 13988; KEGG R01771; MetaNetX MNXR100737

14. Threonine Synthase, EC 4.2.3.1
   H2O + O-phosphonato-L-homoserine(2-) → phosphate + L-threonine  (cytosol)
   Genes: 527029.3.2631.peg
   KEGG R01466; MetaNetX MNXR104846

15. L-threonine dehydrogenase, EC 1.1.1.103
   NAD+ + L-threonine → L-2-amino-3-oxobutanoic acid + H+ + NADH  (cytosol)
   Genes: 527029.3.901.peg
   MetaNetX MNXR69968

16. L-Threonine Deaminase, EC 4.3.1.19
   L-threonine → 2-Oxobutanoate + Ammonium  (cytosol)
   Genes: 527029.3.2454_3.peg or 527029.3.3171_2.peg
   KEGG R00996; MetaNetX MNXR104714

17. Phosphoserine Transaminase, EC 2.6.1.52
   3-phosphonatooxypyruvate(3-) + L-glutamate → 2-Oxoglutarate + O-Phospho-L-serine  (cytosol)
   Genes: 527029.3.3964_2.peg
   Rhea 14332; KEGG R04173; MetaNetX MNXR103225

18. sarcosine oxidase, EC 1.5.3.1
   H2O + O2 + Sarcosine → formaldehyde + Glycine + Hydrogen peroxide  (cytosol)
   Genes: unknown gene and (BTHUR0010_RS13560 or BTHUR0010_RS13555)
   MetaNetX MNXR4772

19. d_Serine deaminase, EC 4.3.1.18
   D-serine → Ammonium + Pyruvate  (cytosol)
   Genes: BTHUR0010_RS31390
   MetaNetX MNXR84189

Genes: 527029.3.3135_2.peg, 527029.3.4628_2.peg, 527029.3.4627.peg, 527029.3.683.peg, BTHUR0010_RS13540, BTHUR0010_RS20455, BTHUR0010_RS20460, BTHUR0010_RS20465, BTHUR0010_RS24020, 527029.3.6199.peg, 527029.3.902_4.peg, BTHUR0010_RS23850, 527029.3.2630.peg, 527029.3.3325.peg, 527029.3.6248.peg, 527029.3.2632_6.peg, 527029.3.3964_2.peg, BTHUR0010_RS13560, BTHUR0010_RS13555, BTHUR0010_RS31390, 527029.3.901.peg, 527029.3.2454_3.peg, 527029.3.3171_2.peg, 527029.3.2631.peg